Peptidoglycan biosynthesis in Campylobacter gracilis
Subsystem of 824.5 (emmamglass/PATHGENN), a genome-scale metabolic model of Campylobacter gracilis. It holds 6 reactions and 7 genes.
The model file names no subsystems; reactions are grouped by the subsystem or pathway that their identifiers have in BiGG, VMH, KEGG or MetaCyc, so a group may be only a fragment of its pathway.
Gene identifiers with a prefix, such as slac:SKTS_14590, appear to be sequence matches in KEGG and can belong to other species.

- UDP-N-acetylmuramoyl-L-alanyl-D-glutamyl-L-lysine + ATP + Ala-Ala <=> UDP-N-acetylmuramoyl-L-alanyl-D-glutamyl-L-lysyl-D-alanyl-D-alanine + ADP + Phosphate + H+ in the cytosol. Udp-N-Acetylmuramoyl-L-Alanyl-D-Glutamyl-L-Lysine:Alanyl-D-Alanine Ligase (Adp-Forming) (EC 6.3.2.10), encoded by slac:SKTS_14590 or cgra:CGRAC_1187 or hmo:HM1_1592.
- Bactoprenyl diphosphate + H2O => Phosphate + 2 H+ + Undecaprenylphosphate in the cytosol. Undecaprenyl-diphosphate phosphohydrolase (EC 3.6.1.27), encoded by psed:DM292_00360 or cgra:CGRAC_1877.
- Undecaprenylphosphate + UDPMurAc(oyl-L-Ala-D-gamma-Glu-L-Lys-D-Ala-D-Ala) <=> MurAc(oyl-L-Ala-D-gamma-Glu-L-Lys-D-Ala-D-Ala)-diphospho- undecaprenol + UMP in the cytosol. Udpmurac(Oyl-L-Ala-D-Gamma-Glu-L-Lys-D-Ala-D-Ala):Undecaprenyl-Phosphate Phospho-N-Acetylmuramoyl-Pentapeptide-Transferase (EC 2.7.8.13), encoded by cgra:CGRAC_1538.
- UDP-N-acetylmuramoyl-L-alanyl-D-glutamyl-6-carboxy-L-lysyl-D-alanyl- D-alanine + Undecaprenylphosphate <=> Undecaprenyl-diphospho-N-acetylmuramoyl-L-alanyl-D-glutamyl-meso-2-6-diaminopimeloyl-D-alanyl-D-alanine + UMP in the cytosol. Udp-N-Acetylmuramoyl-L-Alanyl-Gamma-D-Glutamyl-Meso-2,6-Diaminopimeloyl-D-Alanyl-D-Alanine:Undecaprenyl-Phosphate Phospho-N-Acetylmuramoyl-Pentapeptide-Transferase (EC 2.7.8.13), encoded by cgra:CGRAC_1538.
- UDP-N-acetylglucosamine + Undecaprenyl-diphospho-N-acetylmuramoyl-L-alanyl-D-glutamyl-meso-2-6-diaminopimeloyl-D-alanyl-D-alanine <=> Undecaprenyl-diphospho-N-acetylmuramoyl--N-acetylglucosamine-L-ala-D-glu-meso-2-6-diaminopimeloyl-D-ala-D-ala + UDP in the cytosol. Udp-N-Acetyl-D-Glucosamine:Undecaprenyl-Diphospho-N-Acetylmuramoyl-L-Alanyl-Gamma-D-Glutamyl-Meso-2,6-Diaminopimeloyl-D-Alanyl-D-Alanine 4-Beta-N-Acetylglucosaminlytransferase (EC 2.4.1.227), encoded by cgra:CGRAC_1224.
- UDP-N-acetylglucosamine + MurAc(oyl-L-Ala-D-gamma-Glu-L-Lys-D-Ala-D-Ala)-diphospho- undecaprenol <=> Undecaprenyl-diphospho-N-acetylmuramoyl-(N-acetylglucosamine)-L-alanyl-gamma-D-glutamyl-L-lysyl-D-alanyl-D-alanine + UDP in the cytosol. Udp-N-Acetyl-D-Glucosamine:N-Acetyl-Alpha-D-Muramyl(Oyl-L-Ala-Gamma-D-Glu-L-Lys-D-Ala-D-Ala)-Diphosphoundecaprenol 4-Beta-N-Acetylglucosaminlytransferase (EC 2.4.1.227), encoded by cgra:CGRAC_1224.